Organism: Escherichia coli
Category: Metabolic

Summary
The biosynthesis of cardiolipin (CL) in bacteria begins in the cytoplasm. Dihydroxyacetone phosphate is reduced by glycerol-3-phosphate dehydrogenase to form glycerol 3-phosphate, using NADH as a cofactor. Glycerol 3-phosphate then reacts with an acyl-CoA via glycerol-3-phosphate acyltransferase, producing 1-acyl-sn-glycerol-3-phosphate (lysophosphatidic acid, LysoPA). The resulting LysoPA undergoes acylation by 1-acylglycerol-3-phosphate O-acyltransferase, forming phosphatidic acid (PA). PA reacts with cytidine triphosphate (CTP) in a reaction catalyzed by phosphatidate cytidylyltransferase, yielding CDP-diacylglycerol (CDP-DG). CDP-DG is converted to phosphatidylglycerophosphate (PGP) by CDP-diacylglycerol–glycerol-3-phosphate 3-phosphatidyltransferase, and PGP is then dephosphorylated by phosphatidylglycerophosphatase to produce phosphatidylglycerol (PG). CL is formed when PG reacts with another CDP-DG molecule under the action of cardiolipin synthase, producing CL and releasing cytidine monophosphate. Bacterial cardiolipin remodeling begins with the removal of an acyl chain from CL by a cardiolipin-specific phospholipase, producing 1-monolysocardiolipin (MLCL). The acyl chain is then reintroduced by a lysophosphatidylcholine acyltransferase (or similar bacterial acyltransferase), transferring an acyl group from a phospholipid donor (e.g., phosphatidylcholine) to MLCL, regenerating mature cardiolipin.

Reactions among these elements
1. LysoPA(10:0/0:0) + Stearoyl-CoA => Coenzyme A + PA(10:0/18:0); catalysed by 1-Acyl-sn-glycerol-3-phosphate acyltransferase, 1-acylglycerol-3-phosphate O-acyltransferase (plsC)
2. PA(10:0/18:0) + Hydrogen Ion + Cytidine triphosphate => Pyrophosphate + CDP-DG(10:0/18:0); catalysed by Phosphatidate cytidylyltransferase, CDP-diglyceride synthetase (cdsA)

Proteins
Glycerol-3-phosphate dehydrogenase [NAD(P)+] (gpsA, P0A6S7); Glycerol-3-phosphate acyltransferase (plsB, P0A7A7); 1-acyl-sn-glycerol-3-phosphate acyltransferase (plsC, P26647); Phosphatidate cytidylyltransferase (cdsA, P0ABG1); Phosphatidylglycerophosphatase B (pgpB, P0A924); Phosphatidylglycerophosphatase A (pgpA, P18200); Cardiolipin synthase (clsA, P0A6H8); PhosphatidylSerine SYnthase; Lysophosphatidylcholine acyltransferase

Genes in the diagram
R8G00_29405, pssA, ybhO, cls, BCB93_002831, HJ982_004663

Metabolites
Capric acid; CDP-DG(10:0/18:0); Coenzyme A; Cytidine monophosphate; Cytidine triphosphate; Dihydroxyacetone phosphate; Glycerol 3-phosphate; Hydrogen Ion; LysoPA(10:0/0:0); LysoPC(18:0/0:0); MLCL(0:0/10:0/18:0/28:1(11Z)); NAD; NADH; PA(10:0/18:0); PC(18:0/18:0); PG(10:0/18:0); PGP(10:0/10:0); Phosphate; Pyrophosphate; Stearoyl-CoA; Water

Pathway: Cardiolipin Biosynthesis via MLCL(0:0/10:0/18:0/28:1(11Z)) (PW762202)